A KEGG organism pathway
Organism: Listeria monocytogenes EGD (serotype 1/2a) (Prokaryotes > Bacteria > Bacilli > Listeria)
Projected from a reference pathway through KEGG orthologs, so not all of it need apply to this organism.

Reaction sequence 1 (genes listed for only part of it)
Step 1: Pyruvate => (R)-2-Methylmalate. Reaction R07399. No gene is listed for this step.
Step 2: (R)-2-Methylmalate <=> 2-Methylmaleate. (R)-2-Methylmalate <=> 2-Methylmaleate + H2O (R03896, EC 4.2.1.35). Catalysed by 3-isopropylmalate/(R)-2-methylmalate dehydratase large subunit: leuC (LMON_2060); 3-isopropylmalate/(R)-2-methylmalate dehydratase small subunit: leuD (LMON_2061).
Step 3: 2-Methylmaleate <=> D-erythro-3-Methylmalate. 2-Methylmaleate + H2O <=> D-erythro-3-Methylmalate (R03898, EC 4.2.1.35). Catalysed by 3-isopropylmalate/(R)-2-methylmalate dehydratase large subunit: leuC; 3-isopropylmalate/(R)-2-methylmalate dehydratase small subunit: leuD.
Step 4: D-erythro-3-Methylmalate <=> 2-Oxobutanoate. 2-Oxobutanoate + CO2 + NADH + H+ <=> D-erythro-3-Methylmalate + NAD+ (R00994, EC 1.1.1.85). Catalysed by 3-isopropylmalate dehydrogenase: leuB (LMON_2059).

Further reactions
Pyruvate => (S)-2-Acetolactate. (S)-2-Acetolactate + CO2 <=> 2 Pyruvate (R00226, EC 2.2.1.6). Catalysed by acetolactate synthase I/II/III large subunit: ilvB (LMON_2055), alsS (LMON_2077); acetolactate synthase I/III small subunit: ilvH (LMON_2056).
(S)-2-Acetolactate => (R)-Acetoin. (S)-2-Acetolactate <=> (R)-Acetoin + CO2 (R02948, EC 4.1.1.5). Catalysed by acetolactate decarboxylase: LMON_2063.

This pathway is C5-Branched dibasic acid metabolism - Listeria monocytogenes EGD (serotype 1/2a).
KEGG pathway lmod00660
Class: Metabolism > Carbohydrate metabolism
